A KEGG organism pathway
Organism: Paenarthrobacter sp. YJN-5 (Prokaryotes > Bacteria > Actinomycetota > Paenarthrobacter)
Projected from a reference pathway through KEGG orthologs, so not all of it need apply to this organism.
Only part of this genome's gene assignments is listed here.

Reactions:
  UDP-N-acetylmuramoyl-L-alanine => UDP-N-acetylmuramoyl-L-alanyl-D-glutamate. ATP + UDP-N-acetylmuramoyl-L-alanine + D-Glutamate <=> ADP + Orthophosphate + UDP-N-acetylmuramoyl-L-alanyl-D-glutamate (R02783, EC 6.3.2.9). Catalysed by UDP-N-acetylmuramoylalanine--D-glutamate ligase: HMI59_13365.
  MurAc(oyl-L-Ala-D-gamma-Glu-L-Lys-D-Ala-D-Ala)-diphospho-undecaprenol => Undecaprenyl-diphospho-N-acetylmuramoyl-(N-acetylglucosamine)-L-alanyl-gamma-D-glutamyl-L-lysyl-D-alanyl-D-alanine. MurAc(oyl-L-Ala-D-gamma-Glu-L-Lys-D-Ala-D-Ala)-diphospho-undecaprenol + UDP-N-acetyl-alpha-D-glucosamine <=> Undecaprenyl-diphospho-N-acetylmuramoyl-(N-acetylglucosamine)-L-alanyl-gamma-D-glutamyl-L-lysyl-D-alanyl-D-alanine + UDP (R05662, EC 2.4.1.227). Catalysed by UDP-N-acetylglucosamine--N-acetylmuramyl-(pentapeptide) pyrophosphoryl-undecaprenol N-acetylglucosamine transferase: murG (HMI59_13355).
  Undecaprenyl-diphospho-N-acetylmuramoyl-(N-acetylglucosamine)-L-alanyl-gamma-D-glutamyl-L-lysyl-D-alanyl-D-alanine => Undecaprenyl-diphospho-N-acetylmuramoyl-(N-acetylglucosamine)-L-alanyl-D-isoglutaminyl-L-lysyl-D-alanyl-D-alanine. ATP + Undecaprenyl-diphospho-N-acetylmuramoyl-(N-acetylglucosamine)-L-alanyl-gamma-D-glutamyl-L-lysyl-D-alanyl-D-alanine + Ammonia <=> ADP + Orthophosphate + Undecaprenyl-diphospho-N-acetylmuramoyl-(N-acetylglucosamine)-L-alanyl-D-isoglutaminyl-L-lysyl-D-alanyl-D-alanine (R05030, EC 6.3.5.13). Catalysed by lipid II isoglutaminyl synthase (glutamine-hydrolysing): HMI59_10345.
  Undecaprenyl-diphospho-N-acetylmuramoyl-L-alanyl-D-glutamyl-meso-2,6-diaminopimeloyl-D-alanyl-D-alanine => Undecaprenyl-diphospho-N-acetylmuramoyl-(N-acetylglucosamine)-L-alanyl-D-glutamyl-meso-2,6-diaminopimeloyl-D-alanyl-D-alanine. Undecaprenyl-diphospho-N-acetylmuramoyl-L-alanyl-D-glutamyl-meso-2,6-diaminopimeloyl-D-alanyl-D-alanine + UDP-N-acetyl-alpha-D-glucosamine <=> Undecaprenyl-diphospho-N-acetylmuramoyl-(N-acetylglucosamine)-L-alanyl-D-glutamyl-meso-2,6-diaminopimeloyl-D-alanyl-D-alanine + UDP (R05032, EC 2.4.1.227). Catalysed by UDP-N-acetylglucosamine--N-acetylmuramyl-(pentapeptide) pyrophosphoryl-undecaprenol N-acetylglucosamine transferase: murG.

Other genes on the map:
  HMI59_20925: penicillin-binding protein 2 [K05364]
  HMI59_06375: D-alanyl-D-alanine carboxypeptidase family protein [K07260; EC 3.4.17.14]

The pathway described above: Peptidoglycan biosynthesis - Paenarthrobacter sp. YJN-5
KEGG pathway payj00550
Class: Metabolism > Glycan biosynthesis and metabolism

Peptidoglycan is a macromolecule made of long aminosugar strands cross-linked by short peptides. It forms the cell wall in bacteria surrounding the cytoplasmic membrane. The glycan strands are typically comprised of repeating N-acetylglucosamine (GlcNAc) and N-acetylmuramic acid (MurNAc) disaccharides. Each MurNAc is linked to a peptide of three to five amino acid residues. Disaccharide subunits are first assembled on the cytoplasmic side of the bacterial membrane on a polyisoprenoid anchor (lipid I and II). Polymerization of disaccharide subunits by transglycosylases and cross-linking of glycan strands by transpeptidases occur on the other side of the membrane. Bacterial cell wall biosynthesis inhibitors form a major class of antibiotics.
